One subsystem of 1496.3082.PATRIC.KEGGprot.bhi (csbl/cdifficile_diet_interactions), a genome-scale metabolic model of an organism or community that the file does not name: 10 reactions and 11 genes.
The model file names no subsystems; reactions are grouped by the subsystem or pathway that their identifiers have in BiGG, VMH, KEGG or MetaCyc, so a group may be only a fragment of its pathway.
Identifiers like pdc:CDIF630_02175 are KEGG genes, often of other species, which seem to stand in for this genome's matching genes.

reaction | equation | compartment | EC | gene rule | PMID
Arylformamidase | N-Formylkynurenine + H2O <=> L-Kynurenine + Formate + H+ | cytosol | 3.5.1.9 | pdc:CDIF630_02175 | -
Aryl-formylamine amidohydrolase | 5-Hydroxy-N-formylkynurenine + H2O <=> 5-Hydroxykynurenine + Formate + H+ | cytosol | 3.5.1.9 | pdc:CDIF630_02175 | -
N-Formylanthranilate amidohydrolase | Formylanthranilate + H2O <=> Anthranilate + Formate + H+ | cytosol | 3.5.1.9 | pdc:CDIF630_02175 | -
Indole Acetamide Hydrolase | Indole-3-acetamide + H2O => Indoleacetate + NH3 | cytosol | 3.5.1.4 | fbt:D770_25305 or vei:Veis_0353 or lagg:B0E33_10030 | -
Indole-3-acetaldehyde:NAD+ oxidoreductase | Indoleacetaldehyde + H2O + NAD <=> NADH + 2 H+ + Indoleacetate | cytosol | 1.2.1.3 | cdf:CD630_22060 | -
3-Indoleacetonitrile aminohydrolase | 3-Indoleacetonitrile + 2 H2O <=> NH3 + Indoleacetate | cytosol | 3.5.5.1 | cdf:CD630_28420 or lrs:PX52LOC_04805 | -
Acetyl-CoA:aralkylamine N-acetyltransferase | Serotonin + Acetyl-CoA => N-Acetylserotonin + CoA + H+ | cytosol | 2.3.1.87 | pprf:DPRO_3122 | -
2-Aminomuconate Aminohydrolase | o-Aminomuconate + H2O => 4-Oxalocrotonate + NH3 | cytosol | 3.5.99.5 | sufl:FIL70_14010 or mau:Micau_4936 | -
5-Hydroxyindoleacetaldehyde:NAD+ oxidoreductase | 5-Hydroxyindoleacetaldehyde + H2O + NAD <=> 5-Hydroxyindoleacetate + NADH + 2 H+ | cytosol | 1.2.1.3 | cdf:CD630_22060 | -
Hydorogen-peroxide:hydrogen-peroxide oxidoreductase | 2 3-Hydroxyanthranilate + 4 O2 => 2 O2- + Cinnavalininate + 2 H2O2 + 2 H+ | cytosol | 1.11.1.21, 1.11.1.6 | rsa:RSal33209_0845 | -

Subsystem: Tryptophan metabolism